Fatty acid biosynthesis - Wolbachia endosymbiont of Zygogramma bicolorata
KEGG pathway wenz00061
Organism: Wolbachia endosymbiont of Zygogramma bicolorata (Prokaryotes > Bacteria > Alphaproteobacteria > Wolbachia)
Derived from the reference map by orthology, which does not show that the pathway is active here.
Only part of this genome's gene assignments is listed here.
Class: Metabolism > Lipid metabolism

[Reactions]
- Acetyl-[acyl-carrier protein] + Malonyl-[acyl-carrier protein] => Acetoacetyl-[acp]. Acetyl-[acyl-carrier protein] + Malonyl-[acyl-carrier protein] <=> Acetoacetyl-[acp] + CO2 + Acyl-carrier protein (R04355, EC 2.3.1.179). Catalysed by 3-oxoacyl-[acyl-carrier-protein] synthase II: fabF (WKH12_03140).
- Butyryl-[acp] + Malonyl-[acyl-carrier protein] => 3-Oxohexanoyl-[acp]. Butyryl-[acp] + Malonyl-[acyl-carrier protein] <=> 3-Oxohexanoyl-[acp] + CO2 + Acyl-carrier protein (R04952, EC 2.3.1.179). Catalysed by 3-oxoacyl-[acyl-carrier-protein] synthase II: fabF.
- Hexanoyl-[acp] + Malonyl-[acyl-carrier protein] => 3-Oxooctanoyl-[acp]. Hexanoyl-[acp] + Malonyl-[acyl-carrier protein] <=> 3-Oxooctanoyl-[acp] + CO2 + Acyl-carrier protein (R04957, EC 2.3.1.179). Catalysed by 3-oxoacyl-[acyl-carrier-protein] synthase II: fabF.
- Octanoyl-[acp] + Malonyl-[acyl-carrier protein] => 3-Oxodecanoyl-[acp]. Octanoyl-[acp] + Malonyl-[acyl-carrier protein] <=> 3-Oxodecanoyl-[acp] + CO2 + Acyl-carrier protein (R04960, EC 2.3.1.179). Catalysed by 3-oxoacyl-[acyl-carrier-protein] synthase II: fabF.
- Decanoyl-[acp] + Malonyl-[acyl-carrier protein] => 3-Oxododecanoyl-[acp]. Decanoyl-[acp] + Malonyl-[acyl-carrier protein] <=> 3-Oxododecanoyl-[acp] + CO2 + Acyl-carrier protein (R04963, EC 2.3.1.179). Catalysed by 3-oxoacyl-[acyl-carrier-protein] synthase II: fabF.
- Dodecanoyl-[acyl-carrier protein] + Malonyl-[acyl-carrier protein] => 3-Oxotetradecanoyl-[acp]. Dodecanoyl-[acyl-carrier protein] + Malonyl-[acyl-carrier protein] <=> 3-Oxotetradecanoyl-[acp] + CO2 + Acyl-carrier protein (R04726, EC 2.3.1.179). Catalysed by 3-oxoacyl-[acyl-carrier-protein] synthase II: fabF.
- Tetradecanoyl-[acp] + Malonyl-[acyl-carrier protein] => 3-Oxohexadecanoyl-[acp]. Tetradecanoyl-[acp] + Malonyl-[acyl-carrier protein] <=> 3-Oxohexadecanoyl-[acp] + CO2 + Acyl-carrier protein (R04968, EC 2.3.1.179). Catalysed by 3-oxoacyl-[acyl-carrier-protein] synthase II: fabF.
- Acyl-[acyl-carrier protein] + Malonyl-[acyl-carrier protein] => 3-Oxoacyl-[acyl-carrier protein]. Acyl-[acyl-carrier protein] + Malonyl-[acyl-carrier protein] <=> 3-Oxoacyl-[acyl-carrier protein] + CO2 + Acyl-carrier protein (R02768, EC 2.3.1.179). Catalysed by 3-oxoacyl-[acyl-carrier-protein] synthase II: fabF.
- Hexadecanoyl-[acp] + Malonyl-[acyl-carrier protein] => 3-Oxostearoyl-[acp]. Hexadecanoyl-[acp] + Malonyl-[acyl-carrier protein] <=> 3-Oxostearoyl-[acp] + Acyl-carrier protein + CO2 (R07762, EC 2.3.1.179). Catalysed by 3-oxoacyl-[acyl-carrier-protein] synthase II: fabF.
